The Consensus Genome-Scale Metabolic Model of Yeast (hongzhonglu/digital_cell_course): Glycine, serine and threonine metabolism
Organism: Saccharomyces cerevisiae S288C
47 reactions and 36 genes.

1. 4-hydroxy-L-threonine synthase, EC 4.2.3.1
   4-(phosphonooxy)-L-threonine + H2O => 4-hydroxy-L-threonine + phosphate  (cytoplasm)
   Genes: THR4
   Evidence: PMID 8082795

2. alanine glyoxylate aminotransferase, EC 2.6.1.44
   glyoxylate + L-alanine => L-glycine + pyruvate  (cytoplasm)
   Genes: AGX1

3. glycine hydroxymethyltransferase, EC 2.1.2.1
   L-serine + THF <=> 5,10-methylenetetrahydrofolate + H2O + L-glycine  (cytoplasm)
   Genes: SHM2
   Evidence: PMID 8852837

4. aspartate kinase, EC 2.7.2.4
   ATP + L-aspartate => 4-phospho-L-aspartate + ADP  (cytoplasm)
   Genes: HOM3
   Evidence: PMID 9315655

5. aspartate-semialdehyde dehydrogenase, EC 1.2.1.11
   4-phospho-L-aspartate + H+ + NADPH => L-aspartate 4-semialdehyde + NADP(+) + phosphate  (cytoplasm)
   Genes: HOM2
   Evidence: PMID 2570346

6. homoserine dehydrogenase (NADH), EC 1.1.1.3
   H+ + L-aspartate 4-semialdehyde + NADH => L-homoserine + NAD  (cytoplasm)
   Genes: HOM6
   Evidence: PMID 8500624, 11341914

7. homoserine kinase, EC 2.7.1.39
   ATP + L-homoserine => ADP + H+ + O-phospho-L-homoserine  (cytoplasm)
   Genes: THR1
   Evidence: PMID 8973190

8. threonine synthase, EC 4.2.3.1
   H2O + O-phospho-L-homoserine => L-threonine + phosphate  (cytoplasm)
   Genes: THR4
   Evidence: PMID 8082795

9. L-threonine deaminase, EC 4.3.1.17, 4.3.1.19
   L-threonine => 2-oxobutanoate + ammonium  (cytoplasm)
   Genes: CHA1
   Evidence: PMID 1628804

10. threonine aldolase, EC 4.1.2.48
   L-threonine => acetaldehyde + L-glycine  (cytoplasm)
   Genes: GLY1
   Evidence: PMID 9151955

11. homoserine dehydrogenase (NADP), EC 1.1.1.3
   H+ + L-aspartate 4-semialdehyde + NADPH => L-homoserine + NADP(+)  (cytoplasm)
   Genes: HOM6
   Evidence: PMID 8500624

12. L-allo-threonine dehydrogenase, EC 1.1.1.381
   L-allothreonine + NADP(+) <=> H+ + L-2-amino-3-oxobutanoate + NADPH  (cytoplasm)
   Genes: ORA1
   Evidence: PMID 12535615

13. L-serine dehydrogenase, EC 1.1.1.381
   L-serine + NADP(+) => H+ + L-alpha-formylglycine + NADPH  (cytoplasm)
   Genes: ORA1
   Evidence: PMID 12535615

14. diphosphoglyceromutase, EC 5.4.2.11
   1,3-bisphospho-D-glycerate <=> 2,3-bisphospho-D-glyceric acid + H+  (cytoplasm)
   Genes: GPM1
   Evidence: PMID 6313356

15. glycine hydroxymethyltransferase, EC 2.1.2.1
   L-serine + THF <=> 5,10-methylenetetrahydrofolate + H2O + L-glycine  (mitochondrion)
   Genes: SHM1
   Evidence: PMID 22672422, 8852837

16. 5-aminolevulinate synthase, EC 2.3.1.37
   H+ + L-glycine + succinyl-CoA => 5-aminolevulinate + CO2 + CoA  (mitochondrion)
   Genes: HEM1

17. glycine cleavage system, EC 1.4.4.2, 1.8.1.4, 2.1.2.10
   L-glycine + NAD + THF => 5,10-methylenetetrahydrofolate + ammonium + CO2 + NADH  (mitochondrion)
   Genes: GCV3 and GCV1 and LPD1 and GCV2

18. glycine-cleavage complex (lipoamide), EC 1.4.4.2, 1.8.1.4, 2.1.2.10
   H+ + L-glycine + lipoamide => CO2 + S(8)-aminomethyldihydrolipoamide  (mitochondrion)
   Genes: GCV3 and GCV1 and LPD1 and GCV2

19. glycine-cleavage system (lipoamide), EC 1.4.4.2, 1.8.1.4, 2.1.2.10
   S(8)-aminomethyldihydrolipoamide + THF => 5,10-methylenetetrahydrofolate + ammonium + dihydrolipoamide  (mitochondrion)
   Genes: GCV3 and GCV1 and LPD1 and GCV2

20. glycine-cleavage complex (lipoamide), EC 1.2.4.2, 1.4.4.2, 1.8.1.4, 2.1.2.10, 2.3.1.61
   dihydrolipoamide + NAD => H+ + lipoamide + NADH  (mitochondrion)
   Genes: (GCV3 and GCV1 and LPD1 and GCV2) or (KGD2 and LPD1 and KGD1)

21. oxoglutarate dehydrogenase (lipoamide), EC 1.2.4.2, 1.8.1.4, 2.3.1.61
   2-oxoglutarate + H+ + lipoamide => CO2 + S(8)-succinyldihydrolipoamide  (mitochondrion)
   Genes: KGD2 and LPD1 and KGD1
   Evidence: PMID 10224250

22. oxoglutarate dehydrogenase (dihydrolipoamide S-succinyltransferase), EC 1.2.4.2, 1.8.1.4, 2.3.1.61
   CoA + S(8)-succinyldihydrolipoamide => dihydrolipoamide + succinyl-CoA  (mitochondrion)
   Genes: KGD2 and LPD1 and KGD1
   Evidence: PMID 2178788

23. glycine-cleavage complex (lipoylprotein), EC 1.4.4.2, 1.8.1.4, 2.1.2.10
   H+ + L-glycine + lipoylprotein => CO2 + S(8)-aminomethyldihydrolipoylprotein  (mitochondrion)
   Genes: GCV3 and GCV1 and LPD1 and GCV2

24. glycine-cleavage complex (lipoylprotein), EC 1.4.4.2, 1.8.1.4, 2.1.2.10
   S(8)-aminomethyldihydrolipoylprotein + THF => 5,10-methylenetetrahydrofolate + ammonium + dihydrolipoylprotein  (mitochondrion)
   Genes: GCV3 and GCV1 and LPD1 and GCV2

25. glycine-cleavage complex (lipoylprotein), EC 1.4.4.2, 1.8.1.4, 2.1.2.10
   dihydrolipoylprotein + NAD => H+ + lipoylprotein + NADH  (mitochondrion)
   Genes: GCV3 and GCV1 and LPD1 and GCV2

26. L-allo-threonine aldolase, EC 4.1.2.48
   L-allothreonine => acetaldehyde + L-glycine  (cytoplasm)
   Genes: GLY1
   Evidence: PMID 9151955

27. L-threonine deaminase, EC 4.3.1.19
   L-threonine => 2-oxobutanoate + ammonium  (mitochondrion)
   Genes: ILV1
   Evidence: PMID 3289762

28. phosphoglycerate dehydrogenase, EC 1.1.1.399, 1.1.1.95
   3-phosphonato-D-glycerate(3-) + NAD => 3-phospho-hydroxypyruvate + H+ + NADH  (cytoplasm)
   Genes: SER3 or SER33
   Evidence: PMID 12525494

29. phosphoserine transaminase, EC 2.6.1.52
   3-phospho-hydroxypyruvate + L-glutamate => 2-oxoglutarate + 3-phospho-serine  (cytoplasm)
   Genes: SER1
   Evidence: PMID 8017107

30. phosphoserine phosphatase (L-serine), EC 3.1.3.3
   3-phospho-serine + H2O => L-serine + phosphate  (cytoplasm)
   Genes: SER2
   Evidence: PMID 1326413

31. cystathionine beta-synthase, EC 4.2.1.22
   L-homocysteine + L-serine => H2O + L-cystathionine  (cytoplasm)
   Genes: CYS4
   Evidence: PMID 10766767

32. cystathionine g-lyase, EC 4.4.1.1
   H2O + L-cystathionine => 2-oxobutanoate + ammonium + L-cysteine  (cytoplasm)
   Genes: CYS3
   Evidence: PMID 1577698

33. O-succinylhomoserine lyase (L-cysteine), EC 4.4.1.1
   L-cysteine + O-succinyl-L-homoserine <=> H+ + L-cystathionine + succinate  (cytoplasm)
   Genes: HSU1 or YML082W or CYS3
   Evidence: PMID 8511969

34. L-serine deaminase, EC 4.3.1.17, 4.3.1.19
   L-serine => ammonium + pyruvate  (cytoplasm)
   Genes: CHA1
   Evidence: PMID 2194168

35. tryptophan synthase (indoleglycerol phosphate), EC 4.2.1.20
   1-C-(indol-3-yl)glycerol 3-phosphate + L-serine => glyceraldehyde 3-phosphate + H2O + L-tryptophan  (cytoplasm)
   Genes: TRP5
   Evidence: PMID 6342605

36. phosphoglycerate mutase, EC 5.4.2.11
   3-phosphonato-D-glycerate(3-) <=> 2-phospho-D-glyceric acid  (cytoplasm)
   Genes: YOR283W or GPM1
   Evidence: PMID 3033435

37. pyruvate dehydrogenase, EC 1.2.4.1, 1.8.1.4, 2.3.1.12
   CoA + NAD + pyruvate => acetyl-CoA + CO2 + NADH  (mitochondrion)
   Genes: PDB1 and PDA1 and LPD1 and PDX1 and LAT1
   Evidence: PMID 8433986

38. tetrahydrofolate aminomethyltransferase, EC 1.4.4.2, 1.8.1.4, 2.1.2.10
   5,10-methenyl-THF + H2O => 5-formyltetrahydrofolic acid + H+  (mitochondrion)
   Genes: GCV3 and GCV1 and LPD1 and GCV2

39. sedoheptulose bisphosphatase, EC 3.1.3.37
   sedoheptulose 1,7-bisphosphate => phosphate + sedoheptulose 7-phosphate  (cytoplasm)
   Genes: SHB17
   Evidence: PMID 21663798, 22672422

40. PS synthase (1-16:0, 2-16:1), ER membrane, EC 2.7.8.8
   CDP-diacylglycerol (1-16:0, 2-16:1) + L-serine => H+ + CMP + phosphatidyl-L-serine (1-16:0, 2-16:1)  (endoplasmic reticulum membrane)
   Genes: CHO1
   Evidence: PMID 22345606

41. PS synthase (1-16:1, 2-16:1), ER membrane, EC 2.7.8.8
   CDP-diacylglycerol (1-16:1, 2-16:1) + L-serine => H+ + CMP + phosphatidyl-L-serine (1-16:1, 2-16:1)  (endoplasmic reticulum membrane)
   Genes: CHO1
   Evidence: PMID 22345606

42. PS synthase (1-18:0, 2-16:1), ER membrane, EC 2.7.8.8
   CDP-diacylglycerol (1-18:0, 2-16:1) + L-serine => H+ + CMP + phosphatidyl-L-serine (1-18:0, 2-16:1)  (endoplasmic reticulum membrane)
   Genes: CHO1
   Evidence: PMID 22345606

43. PS synthase (1-18:1, 2-16:1), ER membrane, EC 2.7.8.8
   CDP-diacylglycerol (1-18:1, 2-16:1) + L-serine => H+ + CMP + phosphatidyl-L-serine (1-18:1, 2-16:1)  (endoplasmic reticulum membrane)
   Genes: CHO1
   Evidence: PMID 22345606

44. PS synthase (1-16:0, 2-18:1), ER membrane, EC 2.7.8.8
   CDP-diacylglycerol (1-16:0, 2-18:1) + L-serine => H+ + CMP + phosphatidyl-L-serine (1-16:0, 2-18:1)  (endoplasmic reticulum membrane)
   Genes: CHO1
   Evidence: PMID 22345606

45. PS synthase (1-16:1, 2-18:1), ER membrane, EC 2.7.8.8
   CDP-diacylglycerol (1-16:1, 2-18:1) + L-serine => H+ + CMP + phosphatidyl-L-serine (1-16:1, 2-18:1)  (endoplasmic reticulum membrane)
   Genes: CHO1
   Evidence: PMID 22345606

46. PS synthase (1-18:0, 2-18:1), ER membrane, EC 2.7.8.8
   CDP-diacylglycerol (1-18:0, 2-18:1) + L-serine => H+ + CMP + phosphatidyl-L-serine (1-18:0, 2-18:1)  (endoplasmic reticulum membrane)
   Genes: CHO1
   Evidence: PMID 22345606

47. PS synthase (1-18:1, 2-18:1), ER membrane, EC 2.7.8.8
   CDP-diacylglycerol (1-18:1, 2-18:1) + L-serine => H+ + CMP + phosphatidyl-L-serine (1-18:1, 2-18:1)  (endoplasmic reticulum membrane)
   Genes: CHO1
   Evidence: PMID 22345606

Genes: THR4, HEM1, AGX1, HOM3, HOM2, CYS4, CYS3, GPM1, GCV3, GCV1, LPD1, GCV2, SHM2, SHM1, KGD2, KGD1, HOM6, THR1, GLY1, ORA1, CHA1, ILV1, HSU1, YML082W, SER3, SER33, YOR283W, SER2, SER1, PDB1, PDA1, PDX1, LAT1, TRP5, SHB17, CHO1